One subsystem of Path2Models BMID000000141983, a genome-scale metabolic model of Shewanella sp. (strain MR-7): 16 reactions and 18 genes.
The model assigns no subsystems; reactions are grouped by the KEGG pathway of their KEGG reaction, so a group may be only a fragment of its pathway. Arrows are two-way because the pipeline did not curate directions.

reaction | equation | compartment | EC | gene rule | PMID
Biotinyl-5'-AMP:apo-[carboxylase] ligase (AMP-forming) | H(+) + AMP + Holo-[carboxylase] <=> biotinyl-5'-AMP + Apo-[carboxylase] | intracellular | 6.3.4.10, 6.3.4.11, 6.3.4.15, 6.3.4.9 | Shewmr7_0177 | -
biotin:CoA ligase (AMP-forming) | H(+) + ATP + biotin <=> diphosphate(3-) + biotinyl-5'-AMP | intracellular | 6.2.1.11, 6.3.4.10, 6.3.4.11, 6.3.4.15, 6.3.4.9 | Shewmr7_0177 | -
6-Carboxyhyxanoate:CoA ligase (AMP-forming) | diphosphate(3-) + AMP + pimeloyl-CoA(5-) <=> CoA + pimelate(2-) + ATP | intracellular | 6.2.1.14 | MetaCyc_GHW6_2535_MONOMER | -
7,8-Diaminononanoate:carbon-dioxide cyclo-ligase | 3 H(+) + dethiobiotin(1-) + ADP + phosphate <=> 7,8-diaminononanoate cation + CO(2) + ATP | intracellular | 6.3.3.3 | Shewmr7_2428 or MetaCyc_GHW6_2533_MONOMER | -
6-Carboxyhexanoyl-CoA:L-alanine C-carboxyhexanoyltransferase (decarboxylating) | H(+) + L-alanine zwitterion + pimeloyl-CoA(5-) <=> 8-amino-7-oxononanoic acid zwitterion + CoA + CO(2) | intracellular | 2.3.1.47 | Shewmr7_2430 or MetaCyc_GHW6_2535_MONOMER | -
S-Adenosyl-L-methionine:8-amino-7-oxononanoate aminotransferase | 8-amino-7-oxononanoic acid zwitterion + S-adenosyl-L-methionine <=> 7,8-diaminononanoate cation + S-adenosyl-4-methylthio-2-oxobutanoate | intracellular | 2.6.1.62 | Shewmr7_2432 or MetaCyc_GHW6_2537_MONOMER | -
RXN-11484.c | 8-amino-7-oxononanoic acid zwitterion + CO(2) + holo-[acyl-carrier protein] <=> Pimelyl-[acyl-carrier protein] + L-alanine zwitterion | intracellular | 2.3.1.47 | Shewmr7_2430 | -
pimelyl-[acyl-carrier protein] methyl ester hydrolase | Pimelyl-[acyl-carrier protein] + methanol <=> Pimelyl-[acyl-carrier protein] methyl ester + H2O | intracellular | 3.1.1.85 | Shewmr7_3882 | -
glutaryl-[acp]-methyl-ester:malonyl-[acyl-carrier protein] C-acyltransferase (decarboxylating) | CO(2) + holo-[acyl-carrier protein] + 3-Ketopimeloyl-[acp] methyl ester <=> carboxyacetyl-[acyl-carrier protein] + Glutaryl-[acp] methyl ester | intracellular | 2.3.1.179, 2.3.1.41 | Shewmr7_1487 or Shewmr7_3688 or Shewmr7_2464 or Shewmr7_3691 | -
S-adenosyl-L-methionine:malonyl-CoA O-methyltransferase | H(+) + S-adenosyl-L-homocysteine + Malonyl-[acp] methyl ester <=> S-adenosyl-L-methionine + carboxyacetyl-[acyl-carrier protein] | intracellular | 2.1.1.197 | Shewmr7_2429 | -
dethiobiotin:sulfur sulfurtransferase | 2 H(+) + dethiobiotin(1-) + 2 S-adenosyl-L-methionine + 2 e(-) + a sulfur acceptor <=> biotin + 2 5'-deoxyadenosine + 2 L-methionine zwitterion | intracellular | 2.8.1.6 | Shewmr7_2431 | -
malonyl-[acyl-carrier protein]-methyl-ester:malonyl-[acyl-carrier protein] C-acyltransferase | CO(2) + holo-[acyl-carrier protein] + 3-Ketoglutaryl-[acp] methyl ester <=> carboxyacetyl-[acyl-carrier protein] + Malonyl-[acp] methyl ester | intracellular | 2.3.1.179, 2.3.1.41 | Shewmr7_1487 or Shewmr7_3688 or Shewmr7_2464 or Shewmr7_3691 | -
3-hydroxyglutaryl-[acp]-methyl-ester:NADP+ oxidoreductase | H(+) + NADPH + 3-Ketoglutaryl-[acp] methyl ester <=> NADP(+) + 3-Hydroxyglutaryl-[acp] methyl ester | intracellular | 1.1.1.100 | Shewmr7_2466 or Shewmr7_2658 or Shewmr7_3690 | -
3-hydroxyglutaryl-[acp]-methyl-ester hydro-lyase | H2O + Enoylglutaryl-[acp] methyl ester <=> 3-Hydroxyglutaryl-[acp] methyl ester | intracellular | 4.2.1.59 | Shewmr7_2697 | -
3-hydroxypimeloyl-[acp]-methyl-ester:NADP+ oxidoreductase | H(+) + NADPH + 3-Ketopimeloyl-[acp] methyl ester <=> NADP(+) + 3-Hydroxypimeloyl-[acp] methyl ester | intracellular | 1.1.1.100 | Shewmr7_2466 or Shewmr7_2658 or Shewmr7_3690 | -
3-hydroxypimeloyl-[acp]-methyl-ester hydro-lyase | H2O + Enoylpimeloyl-[acp] methyl ester <=> 3-Hydroxypimeloyl-[acp] methyl ester | intracellular | 4.2.1.59 | Shewmr7_2697 | -

Genes: Shewmr7_0177, Shewmr7_2431, Shewmr7_2428, MetaCyc_GHW6_2533_MONOMER, Shewmr7_2432, MetaCyc_GHW6_2537_MONOMER, Shewmr7_2430, MetaCyc_GHW6_2535_MONOMER, Shewmr7_3882, Shewmr7_2429, Shewmr7_2466, Shewmr7_2658, Shewmr7_3690, Shewmr7_2697, Shewmr7_1487, Shewmr7_3688, Shewmr7_2464, Shewmr7_3691

Subsystem: Biotin metabolism